De Novo Triacylglycerol Biosynthesis TG(18:0/20:4(5Z,8Z,11Z,14Z)/20:4(5Z,8Z,11Z,14Z)) (SMP0086112, PW087131)

Organism: Caenorhabditis elegans
Category: Metabolic

Description
A triglyceride (TG, triacylglycerol, TAG, or triacylglyceride) is an ester derived from glycerol and three fatty acids. Triglycerides are the main constituents of body fat in humans and other animals, as well as vegetable fat (Wikipedia). De novo biosynthesis of triglycerides is also known as the phosphatidic acid pathway. All membrane-localized enzymes are coloured dark green in the image. First, dihydroxyacetone phosphate (or glycerone phosphate) from glycolysis is used by the cytoplasmic enzyme glycerol-3-phosphate dehydrogenase [NAD(+)] to synthesize sn-glycerol 3-phosphate. Second, the mitochondrial outer membrane enzyme glycerol-3-phosphate acyltransferase esterifies an acyl-group to the sn-1 position of sn-glycerol 3-phosphate to form 1-acyl-sn-glycerol 3-phosphate (lysophosphatidic acid or LPA). The next three steps are localized to the endoplasmic reticulum membrane. The enzyme 1-acyl-sn-glycerol-3-phosphate acyltransferase converts LPA into phosphatidic acid (1,2-diacyl-sn-glycerol 3-phosphate) by esterifying an acyl-group to the sn-2 position of the glycerol backbone. Next, phosphatidate phosphatase catalyzes the conversion of phosphatidic acid into diacylglycerol. Last, the enzyme diacylglycerol O-acyltransferase synthesizes triacylglycerol from diacylglycerol and a fatty acyl-CoA.

Reactions and transport
1. NADH + Dihydroxyacetone phosphate + Hydrogen Ion => NAD + Glycerol 3-phosphate; catalysed by Glycerol-3-phosphate dehydrogenase [NAD(+)], cytoplasmic (gpdh-2)
2. Stearoyl-CoA + Glycerol 3-phosphate => Coenzyme A + LPA(18:0/0:0); catalysed by Probable glycerol-3-phosphate acyltransferase, mitochondrial (acl-6)
3. Transport: LPA(18:0/0:0) [Mitochondrial Outer Membrane] => LPA(18:0/0:0) [Endoplasmic Reticulum Membrane]
4. LPA(18:0/0:0) + Arachidonyl-CoA => Coenzyme A + PA(18:0/20:4(5Z,8Z,11Z,14Z)); catalysed by Putative 1-acyl-sn-glycerol-3-phosphate acyltransferase acl-1 (acl-1)
5. Water + PA(18:0/20:4(5Z,8Z,11Z,14Z)) => DG(18:0/20:4(5Z,8Z,11Z,14Z)/0:0) + Phosphate; catalysed by LiPIN (Mammalian lipodystrophy associated) homolog (lpin-1)
6. DG(18:0/20:4(5Z,8Z,11Z,14Z)/0:0) + Arachidonyl-CoA => Coenzyme A + TG(18:0/20:4(5Z,8Z,11Z,14Z)/20:4(5Z,8Z,11Z,14Z))[iso3]; catalysed by O-acyltransferase (mboa-2)

Linked pathways
Glycolysis via Dihydroxyacetone phosphate

Proteins
Probable glycerol-3-phosphate dehydrogenase 2 (gpdh-2, P34517); O-acyltransferase (mboa-2, Q9NCE1); LiPIN (Mammalian lipodystrophy associated) homolog (lpin-1, Q9XXT5); Putative 1-acyl-sn-glycerol-3-phosphate acyltransferase acl-1 (acl-1, Q93841); Probable glycerol-3-phosphate acyltransferase, mitochondrial (acl-6, Q22949)

Metabolites
Arachidonyl-CoA; Coenzyme A; DG(18:0/20:4(5Z,8Z,11Z,14Z)/0:0); Dihydroxyacetone phosphate; Glycerol 3-phosphate; Hydrogen Ion; LPA(18:0/0:0); NAD; NADH; PA(18:0/20:4(5Z,8Z,11Z,14Z)); Phosphate; Stearoyl-CoA; TG(18:0/20:4(5Z,8Z,11Z,14Z)/20:4(5Z,8Z,11Z,14Z))[iso3]; Water